Biosynthesis of nucleotide sugars - Xylella taiwanensis
KEGG pathway xtw01250
Organism: Xylella taiwanensis (Prokaryotes > Bacteria > other Gammaproteobacteria > Xylella)
Projected from a reference pathway through KEGG orthologs, so not all of it need apply to this organism.
Class: Pathway map

[UDP-MurNAc biosynthesis, Fru-6P => UDP-MurNAc (module M00995, complete in this genome)]
Step 1: D-Fructose 6-phosphate => D-Glucosamine 6-phosphate. L-Glutamine + D-Fructose 6-phosphate <=> L-Glutamate + D-Glucosamine 6-phosphate (R00768, EC 2.6.1.16). Catalysed by glutamine---fructose-6-phosphate transaminase (isomerizing): AB672_00610, AB672_08170.
Step 2: D-Glucosamine 6-phosphate => alpha-D-Glucosamine 1-phosphate. alpha-D-Glucosamine 1-phosphate <=> D-Glucosamine 6-phosphate (R02060, EC 5.4.2.10). Catalysed by phosphoglucosamine mutase: glmM (AB672_08140).
Step 3: alpha-D-Glucosamine 1-phosphate => N-Acetyl-alpha-D-glucosamine 1-phosphate. Acetyl-CoA + alpha-D-Glucosamine 1-phosphate <=> CoA + N-Acetyl-alpha-D-glucosamine 1-phosphate (R05332, EC 2.3.1.157). Catalysed by bifunctional UDP-N-acetylglucosamine pyrophosphorylase / glucosamine-1-phosphate N-acetyltransferase: glmU (AB672_02785).
Step 4: N-Acetyl-alpha-D-glucosamine 1-phosphate => UDP-N-acetyl-alpha-D-glucosamine. UTP + N-Acetyl-alpha-D-glucosamine 1-phosphate <=> Diphosphate + UDP-N-acetyl-alpha-D-glucosamine (R00416, EC 2.7.7.23). Catalysed by bifunctional UDP-N-acetylglucosamine pyrophosphorylase / glucosamine-1-phosphate N-acetyltransferase: glmU.
Step 5: UDP-N-acetyl-alpha-D-glucosamine => UDP-N-acetyl-3-(1-carboxyvinyl)-D-glucosamine. Phosphoenolpyruvate + UDP-N-acetyl-alpha-D-glucosamine <=> UDP-N-acetyl-3-(1-carboxyvinyl)-D-glucosamine + Orthophosphate (R00660, EC 2.5.1.7). Catalysed by UDP-N-acetylglucosamine 1-carboxyvinyltransferase: AB672_08365.
Step 6: UDP-N-acetyl-3-(1-carboxyvinyl)-D-glucosamine => UDP-N-acetylmuramate. UDP-N-acetylmuramate + NAD+ <=> UDP-N-acetyl-3-(1-carboxyvinyl)-D-glucosamine + NADH + H+ (R03191, EC 1.3.1.98). Catalysed by UDP-N-acetylmuramate dehydrogenase: AB672_10125. Alternatively: UDP-N-acetylmuramate + NADP+ <=> UDP-N-acetyl-3-(1-carboxyvinyl)-D-glucosamine + NADPH + H+ (R03192, EC 1.3.1.98). Catalysed by UDP-N-acetylmuramate dehydrogenase: AB672_10125.

[CMP-KDO biosynthesis, ribulose-5P => CMP-KDO (module M00063, complete in this genome)]
Step 1: D-Ribulose 5-phosphate => D-Arabinose 5-phosphate. D-Arabinose 5-phosphate <=> D-Ribulose 5-phosphate (R01530, EC 5.3.1.13). Catalysed by arabinose-5-phosphate isomerase: AB672_08375.
Step 2: D-Arabinose 5-phosphate => 3-Deoxy-D-manno-octulosonate 8-phosphate. 3-Deoxy-D-manno-octulosonate 8-phosphate + Orthophosphate <=> Phosphoenolpyruvate + D-Arabinose 5-phosphate + H2O (R03254, EC 2.5.1.55). Catalysed by 2-dehydro-3-deoxyphosphooctonate aldolase (KDO 8-P synthase): AB672_03510.
Step 3: 3-Deoxy-D-manno-octulosonate 8-phosphate => 3-Deoxy-D-manno-octulosonate. 3-Deoxy-D-manno-octulosonate 8-phosphate + H2O <=> 3-Deoxy-D-manno-octulosonate + Orthophosphate (R03350, EC 3.1.3.45). Catalysed by 3-deoxy-D-manno-octulosonate 8-phosphate phosphatase (KDO 8-P phosphatase): AB672_08380.
Step 4: 3-Deoxy-D-manno-octulosonate => CMP-3-deoxy-D-manno-octulosonate. CTP + 3-Deoxy-D-manno-octulosonate <=> Diphosphate + CMP-3-deoxy-D-manno-octulosonate (R03351, EC 2.7.7.38). Catalysed by 3-deoxy-manno-octulosonate cytidylyltransferase (CMP-KDO synthetase): AB672_04960.

[dTDP-L-Rha biosynthesis, Glc-1P => dTDP-L-Rha (module M00793, complete in this genome)]
Step 1: D-Glucose 1-phosphate => dTDP-glucose. dTTP + D-Glucose 1-phosphate <=> Diphosphate + dTDP-glucose (R02328, EC 2.7.7.24). Catalysed by glucose-1-phosphate thymidylyltransferase: AB672_01175.
Step 2: dTDP-glucose => dTDP-4-oxo-6-deoxy-D-glucose. dTDP-glucose <=> dTDP-4-oxo-6-deoxy-D-glucose + H2O (R06513, EC 4.2.1.46). Catalysed by dTDP-glucose 4,6-dehydratase: AB672_01170.
Step 3: dTDP-4-oxo-6-deoxy-D-glucose <=> dTDP-4-dehydro-beta-L-rhamnose (R06514, EC 5.1.3.13). Catalysed by dTDP-4-dehydrorhamnose 3,5-epimerase: AB672_01180.
Step 4: dTDP-4-dehydro-beta-L-rhamnose => dTDP-L-rhamnose. dTDP-L-rhamnose + NADP+ <=> dTDP-4-dehydro-beta-L-rhamnose + NADPH + H+ (R02777, EC 1.1.1.133). Catalysed by dTDP-4-dehydrorhamnose reductase: AB672_01185.

[UDP-MurNAc biosynthesis, anhMurNAc => UDP-MurNAc (module M00996, complete in this genome)]
Step 1: 1,6-Anhydro-N-acetyl-beta-muramate => N-Acetylmuramic acid 6-phosphate. ATP + 1,6-Anhydro-N-acetyl-beta-muramate + H2O <=> ADP + N-Acetylmuramic acid 6-phosphate (R12755, EC 2.7.1.170). Catalysed by anhydro-N-acetylmuramic acid kinase: AB672_00725.
Step 2: N-Acetylmuramic acid 6-phosphate => N-Acetylmuramate. N-Acetylmuramic acid 6-phosphate + H2O <=> N-Acetylmuramate + Orthophosphate (R11785, EC 3.1.3.105). Catalysed by N-acetyl-D-muramate 6-phosphate phosphatase: AB672_04145.
Step 3: N-Acetylmuramate => N-Acetylmuramic acid alpha-1-phosphate. N-Acetylmuramate + ATP <=> N-Acetylmuramic acid alpha-1-phosphate + ADP (R11024, EC 2.7.1.221). Catalysed by N-acetylmuramate 1-kinase: AB672_08940.
Step 4: N-Acetylmuramic acid alpha-1-phosphate => UDP-N-acetylmuramate. N-Acetylmuramic acid alpha-1-phosphate + UTP <=> UDP-N-acetylmuramate + Diphosphate (R11025, EC 2.7.7.99). Catalysed by N-acetyl-alpha-D-muramate 1-phosphate uridylyltransferase: AB672_08945.

[UDP-Glc biosynthesis, Glc => UDP-Glc (module M00549, complete in this genome)]
Step 1: alpha-D-Glucose => alpha-D-Glucose 6-phosphate. ATP + alpha-D-Glucose <=> ADP + alpha-D-Glucose 6-phosphate (R01786, EC 2.7.1.2). Catalysed by glucokinase: AB672_02240, AB672_08190.
Step 2: alpha-D-Glucose 6-phosphate => D-Glucose 1-phosphate. D-Glucose 1-phosphate <=> alpha-D-Glucose 6-phosphate (R00959, EC 5.4.2.2). Catalysed by phosphomannomutase / phosphoglucomutase: AB672_00665, AB672_01195.
Step 3: D-Glucose 1-phosphate => UDP-glucose. UTP + D-Glucose 1-phosphate <=> Diphosphate + UDP-glucose (R00289, EC 2.7.7.9). Catalysed by UTP--glucose-1-phosphate uridylyltransferase: AB672_04305.

[GDP-Man biosynthesis, Fru-6P => GDP-Man (module M01000, complete in this genome)]
Step 1: D-Fructose 6-phosphate <=> D-Mannose 6-phosphate. D-Mannose 6-phosphate <=> D-Fructose 6-phosphate (R00772, EC 5.3.1.8). Catalysed by mannose-1-phosphate guanylyltransferase / mannose-6-phosphate isomerase: cpsB (AB672_01190).
Step 2: D-Mannose 6-phosphate <=> D-Mannose 1-phosphate (R01818, EC 5.4.2.8). Catalysed by phosphomannomutase / phosphoglucomutase: AB672_00665, AB672_01195.
Step 3: D-Mannose 1-phosphate => GDP-mannose. GTP + D-Mannose 1-phosphate <=> Diphosphate + GDP-mannose (R00885, EC 2.7.7.13). Catalysed by mannose-1-phosphate guanylyltransferase / mannose-6-phosphate isomerase: cpsB.

[GDP-6-deoxy-Tal biosynthesis, GDP-Man => GDP-6-deoxy-Tal (module M01019, complete in this genome)]
Step 1: GDP-mannose => GDP-4-dehydro-6-deoxy-D-mannose. GDP-mannose <=> GDP-4-dehydro-6-deoxy-D-mannose + H2O (R00888, EC 4.2.1.47). Catalysed by GDPmannose 4,6-dehydratase: AB672_08860.
Step 2: GDP-4-dehydro-6-deoxy-D-mannose => GDP-6-deoxy-D-talose. GDP-6-deoxy-D-talose + NAD+ <=> GDP-4-dehydro-6-deoxy-D-mannose + NADH + H+ (R03396, EC 1.1.1.135). Catalysed by GDP-6-deoxy-D-talose 4-dehydrogenase: AB672_08855. Alternatively: GDP-6-deoxy-D-talose + NADP+ <=> GDP-4-dehydro-6-deoxy-D-mannose + NADPH + H+ (R03398, EC 1.1.1.135). Catalysed by GDP-6-deoxy-D-talose 4-dehydrogenase: AB672_08855.

[UDP-GlcA/GalA biosynthesis, UDP-Glc => UDP-GlcA => UDP-GalA (module M00999, complete in this genome)]
Step 1: UDP-glucose => UDP-glucuronate. UDP-glucose + H2O + 2 NAD+ <=> UDP-glucuronate + 2 NADH + 2 H+ (R00286, EC 1.1.1.22). Catalysed by UDPglucose 6-dehydrogenase: AB672_07675.
Step 2: UDP-glucuronate <=> UDP-D-galacturonate (R01385, EC 5.1.3.6). Catalysed by UDP-glucuronate 4-epimerase: AB672_07540.

[UDP-GalNAcA biosynthesis, UDP-GlcNAc => UDP-GalNAcA (module M01036, partly present)]
Step 1: UDP-N-acetyl-alpha-D-glucosamine => UDP-N-acetyl-2-amino-2-deoxy-D-glucuronate. UDP-N-acetyl-alpha-D-glucosamine + 2 NAD+ + H2O <=> UDP-N-acetyl-2-amino-2-deoxy-D-glucuronate + 2 NADH + 2 H+ (R00421, EC 1.1.1.136). Catalysed by UDP-N-acetyl-D-glucosamine/UDP-N-acetyl-D-galactosamine dehydrogenase: AB672_02995.
Step 2: UDP-N-acetyl-2-amino-2-deoxy-D-glucuronate <=> UDP-N-acetyl-D-galactosaminuronic acid. Reaction R08706. No gene is listed for this step.
Step 3: From the substrate of step 1: UDP-N-acetyl-alpha-D-glucosamine <=> UDP-N-acetyl-D-galactosamine. Reaction R00418. No gene is listed for this step.
Step 4: UDP-N-acetyl-D-galactosamine => UDP-N-acetyl-D-galactosaminuronic acid. UDP-N-acetyl-D-galactosamine + 2 NAD+ + H2O <=> UDP-N-acetyl-D-galactosaminuronic acid + 2 NADH + 2 H+ (R06894, EC 1.1.1.-). Catalysed by UDP-N-acetyl-D-glucosamine/UDP-N-acetyl-D-galactosamine dehydrogenase: AB672_02995.

[Further reactions]
  UDP-glucuronate => UDP-D-xylose. UDP-glucuronate <=> UDP-D-xylose + CO2 (R01384, EC 4.1.1.35). Catalysed by UDP-glucuronate decarboxylase: AB672_08850.
  alpha-D-Glucose 6-phosphate <=> D-Fructose 6-phosphate (R13199, EC 5.3.1.9). Catalysed by glucose-6-phosphate isomerase: AB672_01070.
  N-Acetyl-D-glucosamine => N-Acetyl-alpha-D-glucosamine 1-phosphate. N-Acetyl-D-glucosamine + ATP <=> N-Acetyl-alpha-D-glucosamine 1-phosphate + ADP (R08968, EC 2.7.1.162, 2.7.1.-). Catalysed by N-acetylmuramate 1-kinase: AB672_08940.
  D-Fructose => D-Fructose 6-phosphate. ATP + D-Fructose <=> ADP + D-Fructose 6-phosphate (R00760, EC 2.7.1.4). Catalysed by fructokinase: AB672_07650.

[Modules complete in this genome]
  CMP-KDO biosynthesis, ribulose-5P => CMP-KDO (M00063)
  UDP-Glc biosynthesis, Glc => UDP-Glc (M00549)
  dTDP-L-Rha biosynthesis, Glc-1P => dTDP-L-Rha (M00793)
  UDP-GlcNAc biosynthesis, prokaryotes, Fru-6P => UDP-GlcNAc (M00909)
  UDP-MurNAc biosynthesis, Fru-6P => UDP-MurNAc (M00995)
  UDP-GlcA/GalA biosynthesis, UDP-Glc => UDP-GlcA => UDP-GalA (M00999)
  UDP-MurNAc biosynthesis, anhMurNAc => UDP-MurNAc (M00996)
  GDP-Man biosynthesis, Fru-6P => GDP-Man (M01000)
  GDP-6-deoxy-Tal biosynthesis, GDP-Man => GDP-6-deoxy-Tal (M01019)
